Benzoate degradation in Levilactobacillus brevis
Subsystem of Lactobacillus brevis TMW 1.6 (Tjmoutinho/Lactobacillus), a genome-scale metabolic model of Levilactobacillus brevis. It holds 4 reactions and 4 genes.
The model file names no subsystems; reactions are grouped by the subsystem or pathway that their identifiers have in BiGG, VMH, KEGG or MetaCyc, so a group may be only a fragment of its pathway.

1. (S)-3-Hydroxybutanoyl-CoA:NADP+ oxidoreductase (rxn01452_c), EC 1.1.1.157
   NADP + (S)-3-Hydroxybutyryl-CoA ⇌ NADPH + H+ + Acetoacetyl-CoA  (cytosol)
   Genes: 1580__SBML_DOT3SBML_DOT__peg_._882 or 1580__SBML_DOT3SBML_DOT__peg_._882

2. 4-Carboxymuconolactone carboxy-lyase (rxn02483_c), EC 4.1.1.44
   H+ + 4-Carboxymuconolactone → CO2 + 3-oxoadipate-enol-lactone  (cytosol)
   Genes: 1580__SBML_DOT3SBML_DOT__peg_._1921 or 1580__SBML_DOT3SBML_DOT__peg_._1922

3. 4-oxalocrotonate tautomerase (rxn02788_c), EC 5.3.2.-, 5.3.2.6
   2-Hydroxymuconate → 4-Oxalocrotonate  (cytosol)
   Genes: 1580__SBML_DOT3SBML_DOT__peg_._237

4. 4-hydroxybenzoate,NADPH:oxygen oxidoreductase (1-hydroxylating, decarboxylating) (rxn00963_c), EC 1.14.13.64
   H2O + NADP + CO2 + Quinol → NADPH + O2 + 2 H+ + 4-Hydroxybenzoate  (cytosol)

Genes: 1580__SBML_DOT3SBML_DOT__peg_._882, 1580__SBML_DOT3SBML_DOT__peg_._1921, 1580__SBML_DOT3SBML_DOT__peg_._1922, 1580__SBML_DOT3SBML_DOT__peg_._237